One subsystem of AGORA2 Treponema denticola ATCC 35404, a genome-scale metabolic model of Treponema denticola ATCC 35404, version 2.01: 5 reactions and 1 gene.

1. 3 hydroxyisobutyrate dehydrogenase, EC 1.1.1.31
   3-hydroxy-2-methylpropanoate + Nicotinamide adenine dinucleotide → 2-methyl-3-oxopropanoate + proton + Nicotinamide adenine dinucleotide - reduced  (cytosol)
   Genes: HMPREF9721_RS10155

2. Isoleucine Transaminase, EC 2.6.1.42
   2-Oxoglutarate + L-isoleucine ⇌ 3-methyl-2-oxopentanoate + L-glutamate  (cytosol)

3. 2-oxoisovalerate dehydrogenase (acylating; 3-methyl-2-oxopentanoate), EC 1.2.1.25
   3-methyl-2-oxopentanoate + Coenzyme A + Nicotinamide adenine dinucleotide → 2-methylbutanoyl-CoA(4-) + Carbon dioxide + Nicotinamide adenine dinucleotide - reduced  (cytosol)

4. L-leucine:NAD+ oxidoreductase(deaminating), EC 1.4.1.9
   Water + L-leucine + Nicotinamide adenine dinucleotide ⇌ 4-methyl-2-oxopentanoate + proton + Nicotinamide adenine dinucleotide - reduced + Ammonium  (cytosol)

5. 2-oxoisovalerate dehydrogenase (acylating; 4-methyl-2-oxopentaoate), EC 1.2.1.25
   4-methyl-2-oxopentanoate + Coenzyme A + Nicotinamide adenine dinucleotide ⇌ Carbon dioxide + Isovaleryl-CoA + Nicotinamide adenine dinucleotide - reduced  (cytosol)

Subsystem: Valine, leucine, and isoleucine metabolism